acetylene degradation in an organism or community that the file does not name
Subsystem of filtered-Reactions.tbl (DriesClose/Validation-PaRMMoSaHN), a genome-scale metabolic model of an organism or community that the file does not name. It holds 18 reactions and 7 genes.

1. ATP:acetate phosphotransferase, EC 2.7.2.1
   ATP + Acetate <-> ADP + Acetylphosphate  (cytosol)
   Genes: OCPOBL_05090

2. Ethanol:NAD+ oxidoreductase, EC 1.1.1.1
   NAD + Ethanol <-> H+ + NADH + Acetaldehyde  (cytosol)
   Genes: OCPOBL_06535 or OCPOBL_15640

3. Glycerol:NAD+ oxidoreductase, EC 1.1.1.1
   NAD + Glycerol <-> H+ + NADH + D-Glyceraldehyde  (cytosol)
   Genes: OCPOBL_06535 or OCPOBL_15640 or OCPOBL_23490

4. Retinol:NAD+ oxidoreductase, EC 1.1.1.1
   NAD + Retinol <-> H+ + NADH + Retinal  (cytosol)
   Genes: OCPOBL_06535 or OCPOBL_15640

5. Propane-1,3-diol:NAD+ 1-oxidoreductase, EC 1.1.1.1
   H+ + NADH + Propanal <-> NAD + Optal  (cytosol)
   Genes: OCPOBL_06535 or OCPOBL_10960 or OCPOBL_14770 or OCPOBL_15640 or OCPOBL_18875

6. Phenylethylalcohol:NAD+ oxidoreductase, EC 1.1.1.1
   NAD + 2-phenylethanol <-> H+ + NADH + alpha-Tolualdehyde  (cytosol)
   Genes: OCPOBL_06535 or OCPOBL_15640

7. 4-Hydroxyphenylethanol:NAD+ oxidoreductase, EC 1.1.1.1
   NAD + Tyrosol <-> H+ + NADH + 4-Hydroxyphenylacetaldehyde  (cytosol)
   Genes: OCPOBL_06535 or OCPOBL_15640

8. rxn03282, EC 1.1.1.1
   NAD + 5beta-Cholestane-3alpha,7alpha,26-triol <-> H+ + NADH + 3alpha,7alpha-Dihydroxy-5beta-cholestan-26-al  (cytosol)
   Genes: OCPOBL_06535 or OCPOBL_15640

9. 3,4-Dihydroxyphenylethyleneglycol:NAD+ oxidoreductase, EC 1.1.1.1
   NAD + 3,4-Dihydroxyphenylethyleneglycol <-> H+ + NADH + 3,4-Dihydroxymandelaldehyde  (cytosol)
   Genes: OCPOBL_06535 or OCPOBL_15640

10. 3-Methylbutanol:NAD(P) oxidoreductase, EC 1.1.1.1
   NAD + Isoamyl alcohol <-> H+ + NADH + 3-Methylbutanal  (cytosol)
   Genes: OCPOBL_06535 or OCPOBL_15640

11. 1-hydroxymethylnaphthalene:NAD+ oxidoreductase, EC 1.1.1.1
   NAD + 1-Naphthalenemethanol <-> H+ + NADH + 1-Naphthaldehyde  (cytosol)
   Genes: OCPOBL_06535 or OCPOBL_15640

12. (2-naphthyl)methanol:NAD+ oxidoreductase, EC 1.1.1.1
   NAD + (2-Naphthyl)methanol <-> H+ + NADH + 2-Naphthaldehyde  (cytosol)
   Genes: OCPOBL_06535 or OCPOBL_15640

13. Trichloroethanol:NAD+ oxidoreductase, EC 1.1.1.1
   H+ + NADH + Chloral hydrate -> H2O + NAD + Trichloroethanol  (cytosol)
   Genes: OCPOBL_06535 or OCPOBL_15640

14. alcophosphamide:NAD+ oxidoreductase, EC 1.1.1.1
   H+ + NADH + Aldophosphamide <-> NAD + Alcophosphamide  (cytosol)
   Genes: OCPOBL_06535 or OCPOBL_15640

15. 2-phenyl-1,3-propanediol monocarbamate:NAD+ oxidoreductase, EC 1.1.1.1
   NAD + 2-Phenyl-1,3-propanediol monocarbamate <-> H+ + NADH + 3-Carbamoyl-2-phenylpropionaldehyde  (cytosol)
   Genes: OCPOBL_06535 or OCPOBL_15640

16. 4-hydroxy-5-phenyltetrahydro-1,3-oxazin-2-one:NAD+ oxidoreductase, EC 1.1.1.1
   NAD + 4-Hydroxy-5-phenyltetrahydro-1,3-oxazin-2-one <-> H+ + NADH + 5-Phenyl-1,3-oxazinane-2,4-dione  (cytosol)
   Genes: OCPOBL_06535 or OCPOBL_15640

17. trans-3-Chloro-2-propene-1-ol:NAD+ oxidoreductase, EC 1.1.1.1
   NAD + trans-3-Chloro-2-propene-1-ol <-> H+ + NADH + 3-Chloroallyl aldehyde  (cytosol)
   Genes: OCPOBL_06535 or OCPOBL_15640

18. cis-3-Chloro-2-propene-1-ol:NAD+ oxidoreductase, EC 1.1.1.1
   NAD + cis-3-Chloro-2-propene-1-ol <-> H+ + NADH + cis-3-Chloroallyl aldehyde  (cytosol)
   Genes: OCPOBL_06535 or OCPOBL_15640

Genes: OCPOBL_05090, OCPOBL_06535, OCPOBL_15640, OCPOBL_23490, OCPOBL_10960, OCPOBL_14770, OCPOBL_18875